pyrimidine deoxyribonucleosides salvage in an organism or community that the file does not name
Subsystem of Rectum.out.p_ctg.gfa.seq.fa.len.circular.fa.160 (ParkinsonLab/ChickenGIT_modeling), a genome-scale metabolic model of an organism or community that the file does not name. It holds 3 reactions.

- H2O + H+ + Cytidine => NH3 + Uridine in the cytosol. Cytidine aminohydrolase (EC 3.5.4.5, 3.5.4.14), no gene assigned.
- H2O + H+ + Deoxycytidine => NH3 + Deoxyuridine in the cytosol. Deoxycytidine aminohydrolase (EC 3.5.4.5, 3.5.4.14), no gene assigned.
- H2O + H+ + 5'-Deoxy-5-fluorocytidine => NH3 + Doxifluridine in the cytosol. 5'-deoxy-5-fluorocytidine aminohydrolase (EC 3.5.4.5, 3.5.4.14), no gene assigned.